Lactobacillus johnsonii strain 770_LJOH (Tjmoutinho/Lactobacillus): Tryptophan metabolism
Organism: Lactobacillus johnsonii
5 reactions and 2 genes.
The model file names no subsystems; reactions are grouped by the subsystem or pathway that their identifiers have in BiGG, VMH, KEGG or MetaCyc, so a group may be only a fragment of its pathway.

1. 5-Hydroxykynurenamine decarboxy-lyase, EC 4.1.1.28
   CO2 + 5-Hydroxykynurenamine <-> H+ + 5-Hydroxykynurenine  (cytosol)
   Genes: 33959_._145_._peg_._1566

2. L-Tryptophan decarboxy-lyase, EC 4.1.1.105, 4.1.1.28
   L-Tryptophan + H+ -> CO2 + Tryptamine  (cytosol)
   Genes: 33959_._145_._peg_._1566

3. rxn03366, EC 1.2.1.-
   H2O + NADP + 5-(2'-Formylethyl)-4,6-dihydroxypicolinate <-> NADPH + 2 H+ + 5-(2'-Carboxyethyl)-4,6-dihydroxypicolinate  (cytosol)
   Genes: 33959_._145_._peg_._1573

4. rxn03365, EC 1.2.1.-
   H2O + NAD + 5-(2'-Formylethyl)-4,6-dihydroxypicolinate <-> NADH + 2 H+ + 5-(2'-Carboxyethyl)-4,6-dihydroxypicolinate  (cytosol)
   Genes: 33959_._145_._peg_._1573

5. 5-Hydroxy-L-tryptophan decarboxy-lyase, EC 4.1.1.28
   H+ + 5-Hydroxy-L-tryptophan <-> CO2 + Serotonin  (cytosol)
   Genes: 33959_._145_._peg_._1566

Genes: 33959_._145_._peg_._1566, 33959_._145_._peg_._1573